One subsystem of Path2Models BMID000000140590, a genome-scale metabolic model of Methylobacterium extorquens (strain CM4 / NCIMB 13688): 19 reactions and 14 genes.
The model assigns no subsystems; reactions are grouped by the KEGG pathway of their KEGG reaction, so a group may be only a fragment of its pathway. Arrows are two-way because the pipeline did not curate directions.

- H(+) + hydrogen peroxide + Iminoaspartate <=> dioxygen + L-aspartate(1-) in the intracellular. L-aspartate:oxygen oxidoreductase (EC 1.4.3.16), encoded by Mchl_2871.
- H(+) + H(+) + Iminoaspartate + NADPH <=> L-aspartate(1-) + NADP(+) in the intracellular. L-aspartate:NADP+ oxidoreductase (deaminating) (EC 1.4.1.21), encoded by Mchl_2871.
- H(+) + H(+) + NADH(2-) + Iminoaspartate <=> L-aspartate(1-) + NAD(+) in the intracellular. L-aspartate:NAD+ oxidoreductase (deaminating) (EC 1.4.1.21), encoded by Mchl_2871.
- H2O + ATP + deamido-NAD(2-) + L-glutamine zwitterion <=> H(+) + diphosphate(3-) + AMP + NAD(+) + L-glutamate in the intracellular. Deamido-NAD+:L-glutamine amido-ligase (AMP-forming) (EC 6.3.1.5, 6.3.5.1), encoded by Mchl_4405.
- H2O + NAD(+) <=> 2 H(+) + AMP + beta-nicotinamide D-ribonucleotide in the intracellular. NAD+ phosphohydrolase (EC 3.6.1.22, 3.6.1.9, 6.5.1.2), encoded by Mchl_4911.
- H(+) + ATP + beta-nicotinamide D-ribonucleotide <=> diphosphate(3-) + NAD(+) in the intracellular. ATP:nicotinamide-nucleotide adenylyltransferase (EC 2.7.7.1, 2.7.7.18), encoded by Mchl_3095.
- H(+) + NADP(+) + ADP <=> ATP + NAD(+) in the intracellular. ATP:NAD+ 2'-phosphotransferase (EC 2.7.1.23), encoded by Mchl_0484 or Mchl_2986 or Mchl_2987 or Mchl_2988.
- NADPH + NAD(+) <=> NADH(2-) + NADP(+) in the intracellular. NADPH:NAD+ oxidoreductase (EC 1.6.1.1, 1.6.1.2), encoded by Mchl_2986 or Mchl_2987 or Mchl_2988 or Mchl_0484.
- H(+) + diphosphate(3-) + AMP + NAD(+) <=> NH4(+) + ATP + deamido-NAD(2-) in the intracellular. deamido-NAD+:ammonia ligase (AMP-forming) (EC 6.3.1.5, 6.3.5.1), encoded by Mchl_4405.
- H2O + deamido-NAD(2-) <=> 2 H(+) + AMP + nicotinate beta-D-ribonucleotide in the intracellular. Deamino-NAD+ nucleotidohydrolase (EC 3.6.1.22, 3.6.1.9), encoded by Mchl_4911.
- 2 H(+) + 5-phosphoribosyl diphosphate + quinolinate(2-) <=> diphosphate(3-) + CO(2) + nicotinate beta-D-ribonucleotide in the intracellular. Nicotinate-nucleotide:pyrophosphate phosphoribosyltransferase (carboxylating) (EC 2.4.2.19), encoded by Mchl_2872.
- nicotinate beta-D-ribonucleotide + H2O <=> beta-D-ribosylnicotinate + phosphate in the intracellular. Nicotinate D-ribonucleotide phosphohydrolase (EC 3.1.3.5), encoded by Mchl_4603.
- H(+) + nicotinate + alpha-D-ribose 1-phosphate(2-) <=> beta-D-ribosylnicotinate + phosphate in the intracellular. Nicotinate D-ribonucleoside:orthophosphate ribosyltransferase (EC 2.4.2.1), encoded by Mchl_3192.
- H(+) + nicotinate beta-D-ribonucleotide + ATP <=> diphosphate(3-) + deamido-NAD(2-) in the intracellular. ATP:nicotinamide-nucleotide adenylyltransferase (EC 2.7.7.1, 2.7.7.18), encoded by Mchl_3095.
- H(+) + nicotinate + 5-phosphoribosyl diphosphate <=> diphosphate(3-) + nicotinate beta-D-ribonucleotide in the intracellular. Nicotinate D-ribonucleotide:diphosphate phosphoribosyltransferase (EC 2.4.2.11), encoded by Mchl_5022.
- H2O + nicotinamide <=> NH4(+) + nicotinate in the intracellular. Nicotinamide amidohydrolase (EC 3.5.1.19), encoded by Mchl_4273.
- H2O + beta-nicotinamide D-ribonucleotide <=> beta-nicotinamide D-riboside + phosphate in the intracellular. Nicotinamide ribonucleotide phosphohydrolase (EC 3.1.3.5), encoded by Mchl_4603.
- H(+) + nicotinamide + alpha-D-ribose 1-phosphate(2-) <=> beta-nicotinamide D-riboside + phosphate in the intracellular. N-Ribosylnicotinamide:orthophosphate ribosyltransferase (EC 2.4.2.1), encoded by Mchl_3192.
- Iminoaspartate + glycerone phosphate <=> 2 H2O + quinolinate(2-) + phosphate in the intracellular. glycerone phosphate:iminosuccinate alkyltransferase (cyclizing) (EC 2.5.1.72), encoded by Mchl_2870.

Genes: Mchl_4911, Mchl_2871, Mchl_2870, Mchl_2872, Mchl_4603, Mchl_3192, Mchl_3095, Mchl_4405, Mchl_5022, Mchl_4273, Mchl_0484, Mchl_2986, Mchl_2987, Mchl_2988

Subsystem: Nicotinate and nicotinamide metabolism